One subsystem of Path2Models BMID000000140341, a genome-scale metabolic model of Yersinia pestis biovar Microtus str. 91001: 5 reactions and 11 genes.
The model assigns no subsystems; reactions are grouped by the KEGG pathway of their KEGG reaction, so a group may be only a fragment of its pathway. Arrows are two-way because the pipeline did not curate directions.

1. R03898, EC 4.2.1.35
   H2O + citraconate(2-) <=> D-erythro-3-methylmalate(2-)  (intracellular)
   Genes: YP_3651 or YP_3652

2. (2R,3S)-3-methylmalate:NAD+ oxidoreductase, EC 1.1.1.85, 1.1.1.n5
   NADH(2-) + CO(2) + 2-oxobutanoate <=> D-erythro-3-methylmalate(2-) + NAD(+)  (intracellular)
   Genes: YP_3650

3. (R)-2-Methylmalate hydro-lyase, EC 4.2.1.35
   H2O + citraconate(2-) <=> D-citramalate(2-)  (intracellular)
   Genes: YP_3651 or YP_3652

4. pyruvate:pyruvate acetaldehydetransferase (decarboxylating), EC 2.2.1.6, 4.1.3.18
   H(+) + 2 pyruvate <=> CO(2) + 2-acetyllactate  (intracellular)
   Genes: YP_2079 or YP_2080 or YP_3147 or YP_3148 or YP_3646 or YP_3647

5. Itaconate:CoA ligase (ADP-forming), EC 6.2.1.5
   CoA + itaconate(2-) + ATP <=> itaconyl-CoA(5-) + ADP + phosphate  (intracellular)
   Genes: YP_1040 or YP_1041

Subsystem: C5-Branched dibasic acid metabolism